One subsystem of EMBL GEMs Atopobium vaginae PB189 T1 4, a genome-scale metabolic model of Atopobium vaginae PB189 T1 4: 33 reactions and 6 genes.
The model file names no subsystems; reactions are grouped by the subsystem or pathway that their identifiers have in BiGG, VMH, KEGG or MetaCyc, so a group may be only a fragment of its pathway.

1. Acetaldehyde reversible transport
   Acetaldehyde [extracellular space] ⇌ Acetaldehyde [cytosol]
   Genes: none (spontaneous)

2. L arganine reversible transport via proton symport
   L-Arginine [extracellular space] + H+ [extracellular space] → L-Arginine [cytosol] + H+ [cytosol]
   Genes: WP_006304380.1

3. ARGtiDF
   L-Arginine [extracellular space] ⇌ L-Arginine [cytosol]
   Genes: WP_006304380.1

4. Benzoate transport (diffusion)
   Benzoate [extracellular space] ⇌ Benzoate [cytosol]
   Genes: none (spontaneous)

5. CO2 transporter via diffusion
   CO2 [extracellular space] ⇌ CO2 [cytosol]
   Genes: none (spontaneous)

6. Cytidine transport in via sodium symport
   Cytidine [extracellular space] + Sodium [extracellular space] → Cytidine [cytosol] + Sodium [cytosol]

7. M-diaminopimelic acid ABC transport
   ATP [cytosol] + H2O [cytosol] + Meso-2,6-Diaminoheptanedioate [extracellular space] → Meso-2,6-Diaminoheptanedioate [cytosol] + ADP [cytosol] + H+ [cytosol] + Phosphate [cytosol]

8. Deoxycytidine transport in via proton symport
   Deoxycytidine [extracellular space] + H+ [extracellular space] → Deoxycytidine [cytosol] + H+ [cytosol]

9. Deoxyribose transport via ABC system
   ATP [cytosol] + H2O [cytosol] + Deoxyribose [extracellular space] → ADP [cytosol] + H+ [cytosol] + Phosphate [cytosol] + Deoxyribose [cytosol]

10. Glyceraldehyde facilitated diffusion
   D-Glyceraldehyde [extracellular space] ⇌ D-Glyceraldehyde [cytosol]
   Genes: WP_006304746.1

11. Glycolate transport via proton symport, reversible
   Glycolate [extracellular space] + H+ [extracellular space] ⇌ Glycolate [cytosol] + H+ [cytosol]

12. Glycerol transport via channel
   Glycerol [cytosol] ⇌ Glycerol [extracellular space]
   Genes: WP_006304746.1

13. Guanine reversible transport via proton symport
   Guanine [extracellular space] + H+ [extracellular space] → Guanine [cytosol] + H+ [cytosol]
   Genes: WP_006304617.1

14. H2O transport via diffusion
   H2O [extracellular space] ⇌ H2O [cytosol]
   Genes: none (spontaneous)

15. H2St
   Hydrogen sulfide [extracellular space] ⇌ Hydrogen sulfide [cytosol]
   Genes: none (spontaneous)

16. Hypoxanthine reversible transport via proton symport
   H+ [extracellular space] + Hypoxanthine [extracellular space] → H+ [cytosol] + Hypoxanthine [cytosol]
   Genes: WP_006304617.1

17. L lactate reversible transport via proton symport
   H+ [extracellular space] + L-Lactate [extracellular space] ⇌ H+ [cytosol] + L-Lactate [cytosol]

18. LYStiDF
   L-Lysine [extracellular space] ⇌ L-Lysine [cytosol]
   Genes: WP_006304380.1

19. Nicotinic acid transport
   Nicotinate [extracellular space] → Nicotinate [cytosol]

20. Sodium proton antiporter  HNA is 11
   Sodium [cytosol] + H+ [extracellular space] → H+ [cytosol] + Sodium [extracellular space]
   Genes: WP_006304562.1

21. Sodium proton antiporter (H:NA is 1.5)
   2 Sodium [cytosol] + 3 H+ [extracellular space] → 3 H+ [cytosol] + 2 Sodium [extracellular space]
   Genes: WP_006303530.1

22. Ammonia reversible transport
   Ammonium [extracellular space] ⇌ Ammonium [cytosol]
   Genes: none (spontaneous)

23. NMN permease
   NMN [extracellular space] → NMN [cytosol]

24. O2 transport  diffusion
   O2 [extracellular space] ⇌ O2 [cytosol]
   Genes: none (spontaneous)

25. Phosphate reversible transport via symport
   H+ [extracellular space] + Phosphate [extracellular space] ⇌ H+ [cytosol] + Phosphate [cytosol]
   Genes: WP_006303901.1

26. Pyridoxine transport via diffusion
   Pyridoxine [extracellular space] ⇌ Pyridoxine [cytosol]

27. SO4t4 2
   2 Sodium [extracellular space] + Sulfate [extracellular space] → 2 Sodium [cytosol] + Sulfate [cytosol]

28. Spermidine transport out via proton antiport
   Spermidine [cytosol] + H+ [extracellular space] → H+ [cytosol] + Spermidine [extracellular space]

29. Succinate transport via proton symport
   H+ [extracellular space] + Succinate [extracellular space] ⇌ H+ [cytosol] + Succinate [cytosol]

30. Urea transport via facilitate diffusion
   Urea [extracellular space] ⇌ Urea [cytosol]
   Genes: WP_006304746.1

31. Xanthine reversible transport
   Xanthine [extracellular space] ⇌ Xanthine [cytosol]

32. Ornithine transport via diffusion
   Ornithine [extracellular space] ⇌ Ornithine [cytosol]
   Genes: WP_006304380.1

33. Putrescine/ornithine antiporter
   Ornithine [cytosol] + Putrescine [extracellular space] ⇌ Putrescine [cytosol] + Ornithine [extracellular space]

Subsystem: Transport, extracellular